Pathway: Biosynthesis of amino acids - Parachlamydia acanthamoebae
KEGG pathway puv01230
Organism: Parachlamydia acanthamoebae (Prokaryotes > Bacteria > Chlamydiota > Parachlamydia)
Derived from the reference map by orthology, which does not show that the pathway is active here.
Class: Pathway map

Shikimate pathway, phosphoenolpyruvate + erythrose-4P => chorismate (module M00022, complete in this genome)
(1) Phosphoenolpyruvate + D-Erythrose 4-phosphate => 2-Dehydro-3-deoxy-D-arabino-heptonate 7-phosphate. Phosphoenolpyruvate + D-Erythrose 4-phosphate + H2O <=> 2-Dehydro-3-deoxy-D-arabino-heptonate 7-phosphate + Orthophosphate (R01826, EC 2.5.1.54). Catalysed by 3-deoxy-7-phosphoheptulonate synthase: aroH (PUV_23220).
(2) 2-Dehydro-3-deoxy-D-arabino-heptonate 7-phosphate => 3-Dehydroquinate. 2-Dehydro-3-deoxy-D-arabino-heptonate 7-phosphate <=> 3-Dehydroquinate + Orthophosphate (R03083, EC 4.2.3.4). Catalysed by 3-dehydroquinate synthase: aroB (PUV_21110).
(3) 3-Dehydroquinate => 3-Dehydroshikimate. 3-Dehydroquinate <=> 3-Dehydroshikimate + H2O (R03084, EC 4.2.1.10). Catalysed by 3-dehydroquinate dehydratase / shikimate dehydrogenase: aroE (PUV_21100).
(4) 3-Dehydroshikimate => Shikimate. Shikimate + NADP+ <=> 3-Dehydroshikimate + NADPH + H+ (R02413, EC 1.1.1.25). Catalysed by 3-dehydroquinate dehydratase / shikimate dehydrogenase: aroE.
(5) Shikimate => Shikimate 3-phosphate. ATP + Shikimate <=> ADP + Shikimate 3-phosphate (R02412, EC 2.7.1.71). Catalysed by shikimate kinase: aroK (PUV_21130).
(6) Shikimate 3-phosphate => 5-O-(1-Carboxyvinyl)-3-phosphoshikimate. Phosphoenolpyruvate + Shikimate 3-phosphate <=> Orthophosphate + 5-O-(1-Carboxyvinyl)-3-phosphoshikimate (R03460, EC 2.5.1.19). Catalysed by 3-phosphoshikimate 1-carboxyvinyltransferase: aroA (PUV_21140).
(7) 5-O-(1-Carboxyvinyl)-3-phosphoshikimate => Chorismate. 5-O-(1-Carboxyvinyl)-3-phosphoshikimate <=> Chorismate + Orthophosphate (R01714, EC 4.2.3.5). Catalysed by chorismate synthase: aroC (PUV_21120).

Glycolysis, core module involving three-carbon compounds (module M00002, complete in this genome)
(1) Glycerone phosphate <=> D-Glyceraldehyde 3-phosphate. D-Glyceraldehyde 3-phosphate <=> Glycerone phosphate (R01015, EC 5.3.1.1). Catalysed by triosephosphate isomerase (TIM): tpiA (PUV_09290).
(2) D-Glyceraldehyde 3-phosphate <=> 3-Phospho-D-glyceroyl phosphate. D-Glyceraldehyde 3-phosphate + Orthophosphate + NAD+ <=> 3-Phospho-D-glyceroyl phosphate + NADH + H+ (R01061, EC 1.2.1.12). Catalysed by glyceraldehyde 3-phosphate dehydrogenase (phosphorylating): gap (PUV_06120).
(3) 3-Phospho-D-glyceroyl phosphate <=> 3-Phospho-D-glycerate. ATP + 3-Phospho-D-glycerate <=> ADP + 3-Phospho-D-glyceroyl phosphate (R01512, EC 2.7.2.3). Catalysed by phosphoglycerate kinase: pgk (PUV_24700).
(4) 3-Phospho-D-glycerate <=> 2-Phospho-D-glycerate. 2-Phospho-D-glycerate <=> 3-Phospho-D-glycerate (R01518, EC 5.4.2.11). Catalysed by 2,3-bisphosphoglycerate-dependent phosphoglycerate mutase: gpmA (PUV_06950).
(5) 2-Phospho-D-glycerate <=> Phosphoenolpyruvate. 2-Phospho-D-glycerate <=> Phosphoenolpyruvate + H2O (R00658, EC 4.2.1.11). Catalysed by enolase 1/2/3: eno (PUV_24620).
(6) Phosphoenolpyruvate => Pyruvate. ATP + Pyruvate <=> ADP + Phosphoenolpyruvate (R00200, EC 2.7.1.40). Catalysed by pyruvate kinase: pyk (PUV_10340).

Pentose phosphate pathway, non-oxidative phase, fructose-6P => ribose-5P (module M00007, complete in this genome)
(1) D-Fructose 6-phosphate + D-Glyceraldehyde 3-phosphate <=> D-Erythrose 4-phosphate + D-Xylulose 5-phosphate (R01067, EC 2.2.1.1). Catalysed by transketolase: tkt (PUV_05960).
(2) D-Erythrose 4-phosphate + D-Fructose 6-phosphate <=> Sedoheptulose 7-phosphate + D-Glyceraldehyde 3-phosphate. Sedoheptulose 7-phosphate + D-Glyceraldehyde 3-phosphate <=> D-Erythrose 4-phosphate + D-Fructose 6-phosphate (R08575, EC 2.2.1.2). Catalysed by transaldolase: tal (PUV_23690).
(3) Sedoheptulose 7-phosphate + D-Glyceraldehyde 3-phosphate <=> D-Ribose 5-phosphate + D-Xylulose 5-phosphate (R01641, EC 2.2.1.1). Catalysed by transketolase: tkt.
(4) D-Xylulose 5-phosphate <=> D-Ribulose 5-phosphate. D-Ribulose 5-phosphate <=> D-Xylulose 5-phosphate (R01529, EC 5.1.3.1). Catalysed by ribulose-phosphate 3-epimerase: rpe (PUV_19480).
(5) D-Ribulose 5-phosphate <=> D-Ribose 5-phosphate. D-Ribose 5-phosphate <=> D-Ribulose 5-phosphate (R01056, EC 5.3.1.6). Catalysed by ribose 5-phosphate isomerase A: rpiA (PUV_13140).

Citrate cycle, first carbon oxidation, oxaloacetate => 2-oxoglutarate (module M00010, complete in this genome)
(1) Oxaloacetate + Acetyl-CoA => Citrate. Citrate + CoA <=> Acetyl-CoA + H2O + Oxaloacetate (R00351, EC 2.3.3.1, 2.3.3.5). Catalysed by citrate synthase: cSY4 (PUV_14470); 2-methylcitrate synthase: prpC-B (PUV_22480).
(2) Citrate => Isocitrate. Citrate <=> cis-Aconitate + H2O (R01325, EC 4.2.1.3). Catalysed by aconitate hydratase: acn (PUV_01700). Then: Isocitrate <=> cis-Aconitate + H2O (R01900, EC 4.2.1.3). Catalysed by aconitate hydratase: acn. Alternatively: Citrate <=> Isocitrate (R01324, EC 4.2.1.3). Catalysed by aconitate hydratase: acn.
(3) Isocitrate => 2-Oxoglutarate. Isocitrate + NADP+ <=> Oxalosuccinate + NADPH + H+ (R01899, EC 1.1.1.42). Catalysed by isocitrate dehydrogenase: icd (PUV_01140). Then: Oxalosuccinate <=> 2-Oxoglutarate + CO2 (R00268, EC 1.1.1.42). Catalysed by isocitrate dehydrogenase: icd. Alternatively: Isocitrate + NADP+ <=> 2-Oxoglutarate + CO2 + NADPH + H+ (R00267, EC 1.1.1.42). Catalysed by isocitrate dehydrogenase: icd.

Proline biosynthesis, glutamate => proline (module M00015, complete in this genome)
(1) L-Glutamate => L-Glutamyl 5-phosphate. ATP + L-Glutamate <=> ADP + L-Glutamyl 5-phosphate (R00239, EC 2.7.2.11). Catalysed by glutamate 5-kinase: proB (PUV_05920).
(2) L-Glutamyl 5-phosphate => L-Glutamate 5-semialdehyde. L-Glutamate 5-semialdehyde + Orthophosphate + NADP+ <=> L-Glutamyl 5-phosphate + NADPH + H+ (R03313, EC 1.2.1.41). Catalysed by glutamate-5-semialdehyde dehydrogenase: proA (PUV_05910).
(3) L-Glutamate 5-semialdehyde => (S)-1-Pyrroline-5-carboxylate. L-Glutamate 5-semialdehyde <=> (S)-1-Pyrroline-5-carboxylate + H2O (R03314). Non-enzymatic.
(4) (S)-1-Pyrroline-5-carboxylate => L-Proline. L-Proline + NADP+ <=> (S)-1-Pyrroline-5-carboxylate + NADPH + H+ (R01251, EC 1.5.1.2). Catalysed by pyrroline-5-carboxylate reductase: proC (PUV_05900).

Lysine biosynthesis, DAP aminotransferase pathway, aspartate => lysine (module M00527, partly present)
(1) L-Aspartate => 4-Phospho-L-aspartate. ATP + L-Aspartate <=> ADP + 4-Phospho-L-aspartate (R00480, EC 2.7.2.4). Catalysed by aspartate kinase: ask (PUV_19520).
(2) 4-Phospho-L-aspartate => L-Aspartate 4-semialdehyde. L-Aspartate 4-semialdehyde + Orthophosphate + NADP+ <=> 4-Phospho-L-aspartate + NADPH + H+ (R02291, EC 1.2.1.11). Catalysed by aspartate-semialdehyde dehydrogenase: asd (PUV_02310).
(3) L-Aspartate 4-semialdehyde => (2S,4S)-4-Hydroxy-2,3,4,5-tetrahydrodipicolinate. L-Aspartate 4-semialdehyde + Pyruvate <=> (2S,4S)-4-Hydroxy-2,3,4,5-tetrahydrodipicolinate + H2O (R10147, EC 4.3.3.7). Catalysed by 4-hydroxy-tetrahydrodipicolinate synthase: dapA (PUV_02320).
(4) (2S,4S)-4-Hydroxy-2,3,4,5-tetrahydrodipicolinate => 2,3,4,5-Tetrahydrodipicolinate. 2,3,4,5-Tetrahydrodipicolinate + NAD+ + H2O <=> (2S,4S)-4-Hydroxy-2,3,4,5-tetrahydrodipicolinate + NADH + H+ (R04198, EC 1.17.1.8). Catalysed by 4-hydroxy-tetrahydrodipicolinate reductase: dapB (PUV_02330). Alternatively: 2,3,4,5-Tetrahydrodipicolinate + NADP+ + H2O <=> (2S,4S)-4-Hydroxy-2,3,4,5-tetrahydrodipicolinate + NADPH + H+ (R04199, EC 1.17.1.8). Catalysed by 4-hydroxy-tetrahydrodipicolinate reductase: dapB.
(5) 2,3,4,5-Tetrahydrodipicolinate => LL-2,6-Diaminoheptanedioate. LL-2,6-Diaminoheptanedioate + 2-Oxoglutarate <=> 2,3,4,5-Tetrahydrodipicolinate + L-Glutamate + H2O (R07613, EC 2.6.1.83). Catalysed by LL-diaminopimelate aminotransferase: dapL (PUV_02300).
(6) LL-2,6-Diaminoheptanedioate <=> meso-2,6-Diaminoheptanedioate (R02735, EC 5.1.1.7). Catalysed by diaminopimelate epimerase: dapF (PUV_01550).
(7) meso-2,6-Diaminoheptanedioate => L-Lysine. Reaction R00451. No gene is listed for this step.

Further reactions
  L-Cystathionine => L-Homocysteine. L-Cystathionine + H2O <=> L-Homocysteine + Ammonia + Pyruvate (R01286, EC 4.4.1.13). Catalysed by cysteine-S-conjugate beta-lyase: metC (PUV_18690).
  L-Methionine => S-Adenosyl-L-methionine. Orthophosphate + Diphosphate + S-Adenosyl-L-methionine <=> ATP + L-Methionine + H2O (R00177, EC 2.5.1.6). Catalysed by S-adenosylmethionine synthetase: metK (PUV_02200).
  Chorismate => Anthranilate. Chorismate + Ammonia <=> Anthranilate + Pyruvate + H2O (R00985, EC 4.1.3.27). Catalysed by anthranilate synthase component II: pabA (PUV_11630).
  Chorismate => Anthranilate. Chorismate + L-Glutamine <=> Anthranilate + Pyruvate + L-Glutamate (R00986, EC 4.1.3.27). Catalysed by anthranilate synthase component II: pabA.
  D-Fructose 1,6-bisphosphate <=> D-Glyceraldehyde 3-phosphate. D-Fructose 1,6-bisphosphate <=> Glycerone phosphate + D-Glyceraldehyde 3-phosphate (R01068, EC 4.1.2.13). Catalysed by fructose-bisphosphate aldolase, class I: fbaB (PUV_25940).
  Phenylpyruvate => L-Phenylalanine. L-Phenylalanine + 2-Oxoglutarate <=> Phenylpyruvate + L-Glutamate (R00694, EC 2.6.1.1). Catalysed by aspartate aminotransferase: aspC (PUV_01180).
  3-(4-Hydroxyphenyl)pyruvate => L-Tyrosine. L-Tyrosine + 2-Oxoglutarate <=> 3-(4-Hydroxyphenyl)pyruvate + L-Glutamate (R00734, EC 2.6.1.1). Catalysed by aspartate aminotransferase: aspC.
  L-Serine + L-Homocysteine => L-Cystathionine. L-Serine + L-Homocysteine <=> L-Cystathionine + H2O (R01290, EC 4.2.1.22). Catalysed by cystathionine beta-synthase: cbs (PUV_18680).
  D-Ribose 5-phosphate => 5-Phospho-alpha-D-ribose 1-diphosphate. ATP + D-Ribose 5-phosphate <=> AMP + 5-Phospho-alpha-D-ribose 1-diphosphate (R01049, EC 2.7.6.1). Catalysed by ribose-phosphate pyrophosphokinase: prs (PUV_15920).
  L-Aspartate <=> Oxaloacetate. L-Aspartate + 2-Oxoglutarate <=> Oxaloacetate + L-Glutamate (R00355, EC 2.6.1.1). Catalysed by aspartate aminotransferase: aspC.
  L-Aspartate => L-Asparagine. ATP + L-Aspartate + L-Glutamine + H2O <=> AMP + Diphosphate + L-Asparagine + L-Glutamate (R00578, EC 6.3.5.4). Catalysed by asparagine synthase (glutamine-hydrolysing): PUV_12710, asnB (PUV_27270).
  L-Glutamate => L-Glutamine. ATP + L-Glutamate + Ammonia <=> ADP + Orthophosphate + L-Glutamine (R00253, EC 6.3.1.2). Catalysed by glutamine synthetase: glnA (PUV_13460).
  Glycine <=> L-Serine. 5,10-Methylenetetrahydrofolate + Glycine + H2O <=> Tetrahydrofolate + L-Serine (R00945, EC 2.1.2.1). Catalysed by glycine hydroxymethyltransferase: glyA (PUV_05830).
  (S)-1-Pyrroline-5-carboxylate => L-Proline. L-Proline + NAD+ <=> (S)-1-Pyrroline-5-carboxylate + NADH + H+ (R01248, EC 1.5.1.2). Catalysed by pyrroline-5-carboxylate reductase: proC.

Modules complete in this genome
  Shikimate pathway, phosphoenolpyruvate + erythrose-4P => chorismate (M00022)
  Citrate cycle, first carbon oxidation, oxaloacetate => 2-oxoglutarate (M00010)
  Glycolysis, core module involving three-carbon compounds (M00002)
  PRPP biosynthesis, ribose-5P => PRPP (M00005)
  Pentose phosphate pathway, non-oxidative phase, fructose-6P => ribose-5P (M00007)
  Proline biosynthesis, glutamate => proline (M00015)
